One subsystem of BGN4_eu (carrascomj/mmodes), a genome-scale metabolic model of Bifidobacterium bifidum BGN4: 8 reactions and 11 genes.
The model file names no subsystems; reactions are grouped by the subsystem or pathway that their identifiers have in BiGG, VMH, KEGG or MetaCyc, so a group may be only a fragment of its pathway.

1. O-acetylhomoserine (thiol)-lyase, EC 2.5.1.49
   O-Acetyl-L-homoserine + Hydrogen sulfide → acetate + H+ + L-homocysteine  (cytosol)
   Genes: 484020.6.peg.1163 or 484020.6.peg.1368 or 484020.6.peg.1416

2. cystathionine beta-synthase, EC 4.2.1.22
   L-homocysteine + L-serine → L-cystathionine + H2O  (cytosol)
   Genes: 484020.6.peg.1345

3. cystathionine g-lyase, EC 4.4.1.1
   L-cystathionine + H2O → 2-Oxobutanoate + L-cysteine + Ammonium  (cytosol)
   Genes: 484020.6.peg.1344 or 484020.6.peg.1370

4. cystathionine b-lyase, EC 4.4.1.8
   L-cystathionine + H2O → L-homocysteine + Ammonium + pyruvate  (cytosol)
   Genes: 484020.6.peg.1178

5. homoserine O-succinyltransferase, EC 2.3.1.46
   L-homoserine + Succinyl-CoA → CoA + O-Succinyl-L-homoserine  (cytosol)
   Genes: 484020.6.peg.1656

6. O-succinylhomoserine lyase (H2S), irreversible, EC 4.2.99.9
   Hydrogen sulfide + O-Succinyl-L-homoserine → H+ + L-homocysteine + Succinate  (cytosol)
   Genes: 484020.6.peg.1163 or 484020.6.peg.1368 or 484020.6.peg.1416

7. methionine adenosyltransferase, EC 1.1.1.40
   ATP + H2O + L-methionine → S-Adenosyl-L-methionine + phosphate + Diphosphate  (cytosol)
   Genes: 484020.6.peg.1162 or 484020.6.peg.620

8. S-ribosylhomocysteine cleavage enzyme, EC 4.4.1.21
   S-Ribosyl-L-homocysteine → 4,5-dihydroxy-2,3-pentanedione + L-homocysteine  (cytosol)
   Genes: 484020.6.peg.1342

Genes: 484020.6.peg.1163, 484020.6.peg.1368, 484020.6.peg.1416, 484020.6.peg.1344, 484020.6.peg.1370, 484020.6.peg.1178, 484020.6.peg.1345, 484020.6.peg.1656, 484020.6.peg.1162, 484020.6.peg.620, 484020.6.peg.1342

Subsystem: Methionine Metabolism